59310.49 (emmamglass/ProbioticsAndWomensHealth): Riboflavin metabolism
Organism: Streptococcus macedonicus
10 reactions and 21 genes.
The model file names no subsystems; reactions are grouped by the subsystem or pathway that their identifiers have in BiGG, VMH, KEGG or MetaCyc, so a group may be only a fragment of its pathway.
Gene identifiers with a prefix, such as bbev:BBEV_1660, appear to be sequence matches in KEGG and can belong to other species.

reaction | equation | compartment | EC | gene rule | PMID
rxn31834_c: 5-amino-6-(5-phosphoribitylamino)uracil phosphatase | 5-Amino-6--5-phosphoribitylaminouracil + H2O → 4--1-D-Ribitylamino-5-aminouracil + Phosphate | cytosol | 3.1.3.-, 3.1.3.104 | bbev:BBEV_1660 or mcak:MCCS_08180 or ege:EM595_1046 or eclg:EC036_13830 or spat:A0O21_04235 or stb:SGPB_0304 or vne:CFK40_06575 or bso:BSNT_06749 or erm:EYR00_04730 or sig:N596_09400 or bql:LL3_03721 or gtk:GT3570_09665 or baci:B1NLA3E_08120 | -
rxn32021_c: 5-amino-6-(D-ribitylamino)uracil butanedionetransferase | 4--1-D-Ribitylamino-5-aminouracil + 3-4-dihydroxy-2-butanone4-phosphate → 2 H2O + Phosphate + H+ + 6-7-Dimethyl-8--1-D-ribityllumazine | cytosol | 2.5.1.78 | stb:SGPB_0570 | -
rxn32591_c: 6,7-Dimethyl-8-(1-D-ribityl)lumazine:6,7-dimethyl-8-(1-D-ribityl) | 2 6-7-Dimethyl-8--1-D-ribityllumazine + H+ → Riboflavin + 4--1-D-Ribitylamino-5-aminouracil | cytosol | 2.5.1.9 | stb:SGPB_0568 | -
rxn32424_c: ATP:riboflavin 5'-phosphotransferase | Riboflavin + ATP ⇌ ADP + FMN | cytosol | 2.7.1.26 | stb:SGPB_1019 or fsa:C5Q98_01020 or sbr:SY1_23010 | -
rxn33129_c: ATP:FMN adenylyltransferase | ATP + FMN → FAD + PPi | cytosol | 2.7.7.2 | stb:SGPB_1019 or fsa:C5Q98_01020 or sbr:SY1_23010 | -
rxn38689_c: Fmn Hydrolase | H2O + FMN → Phosphate + H+ + Riboflavin | cytosol | 3.1.3.-, 3.1.3.102, 3.1.3.2 | ege:EM595_1046 or eclg:EC036_13830 or spat:A0O21_04235 or erm:EYR00_04730 | -
rxn32287_c: GTP 7,8-8,9-dihydrolase (diphosphate-forming) | 3 H2O + GTP → 2,5-Diamino-6-(5'-phosphoribosylamino)-4-pyrimidineone + PPi + Formate + 3 H+ | cytosol | 3.5.4.25 | arn:CGK93_10245 or stb:SGPB_0569 | -
rxn32932_c: 2,5-Diamino-6-hydroxy-4-(5-phosphoribosylamino)-pyrimidine 2-aminohydrolase | H2O + H+ + 2,5-Diamino-6-(5'-phosphoribosylamino)-4-pyrimidineone → 5-Amino-6--5-phosphoribosylaminouracil + NH3 | cytosol | 3.5.4.26 | stb:SGPB_0567 | -
rxn33143_c: 5-Amino-6-(5-Phosphoribitylamino)Uracil:Nadp+ 1'-Oxidoreductase | NADP + 5-Amino-6--5-phosphoribitylaminouracil ⇌ NADPH + H+ + 5-Amino-6--5-phosphoribosylaminouracil | cytosol | 1.1.1.193 | stb:SGPB_0567 | -
rxn32814_c: 3,4-Dihydroxy-2-butanone 4-phosphate synthase | D-Ribulose5-phosphate → 3-4-dihydroxy-2-butanone4-phosphate + Formate + H+ | cytosol | 4.1.99.12 | stb:SGPB_0569 | -